Transport in an organism or community that the file does not name
Subsystem of pruned_model (marichards/methanococcus), a genome-scale metabolic model of an organism or community that the file does not name. It holds 38 reactions and 31 genes.
The model file names no subsystems; reactions are grouped by the subsystem or pathway that their identifiers have in BiGG, VMH, KEGG or MetaCyc, so a group may be only a fragment of its pathway.

reaction | equation | compartment | EC | gene rule | PMID
Orthophosphate-ABC transport | H2O [cytosol] + ATP [cytosol] + Phosphate [extracellular space] => H [cytosol] + 2 Phosphate [cytosol] + ADP [cytosol] | several | 3.6.3.27, 3.A.1.7.-, 7.3.2.1 | fig|267377.1.peg.1098 and (fig|267377.1.peg.345 or fig|267377.1.peg.1095) and fig|267377.1.peg.1097 and fig|267377.1.peg.1096 | -
potassium transport out via proton antiport | H [extracellular space] + K [cytosol] <=> H [cytosol] + K [extracellular space] | several | 2.A.37.-.- | fig|267377.1.peg.1430 or fig|267377.1.peg.1599 | -
Na+:proline symport | Na [extracellular space] + L-Proline [extracellular space] <=> Na [cytosol] + L-Proline [cytosol] | several | - | (fig|267377.1.peg.1700 or fig|267377.1.peg.220) or fig|267377.1.peg.221 | -
PIt8 | Phosphate [extracellular space] + 3 Na [extracellular space] <=> Phosphate [cytosol] + 3 Na [cytosol] | several | 2.A.58.-.- | fig|267377.1.peg.666 | -
Proton sodium antiport | H [cytosol] + Na [extracellular space] <=> H [extracellular space] + Na [cytosol] | several | - | fig|267377.1.peg.864 or (unknown gene and (fig|267377.1.peg.679 or fig|267377.1.peg.587 or fig|267377.1.peg.707)) or (fig|267377.1.peg.679 or fig|267377.1.peg.587 or fig|267377.1.peg.707) | -
L-Proline-ABC transport | H2O [cytosol] + ATP [cytosol] + L-Proline [extracellular space] => H [cytosol] + Phosphate [cytosol] + ADP [cytosol] + L-Proline [cytosol] | several | 3.6.3.22 | fig|267377.1.peg.868 or fig|267377.1.peg.866 | -
Hypoxanthine ion-coupled transport | H [extracellular space] + HYXN [extracellular space] <=> H [cytosol] + HYXN [cytosol] | several | - | fig|267377.1.peg.689 | -
iron (II) transport via ABC system | H2O [cytosol] + ATP [cytosol] + Fe2 [extracellular space] => H [cytosol] + Phosphate [cytosol] + ADP [cytosol] + Fe2 [cytosol] | several | - | fig|267377.1.peg.630 | -
chlorideion transport out via diffusion | Cl- [extracellular space] <=> Cl- [cytosol] | several | - | unknown gene | -
formate transport in via proton symport | H [extracellular space] + Formate [extracellular space] <=> H [cytosol] + Formate [cytosol] | several | - | fig|267377.1.peg.1301 | -
formate hydrogenlyase | Formate [cytosol] + H [extracellular space] => CO2 [cytosol] + H2 [cytosol] | several | - | - | -
Eha | Oxidizedferredoxin [cytosol] + 2 Na [extracellular space] + H2 [cytosol] => 2 H [cytosol] + Reducedferredoxin [cytosol] + 2 Na [cytosol] | several | - | - | -
H(2)-dependent methylenetetrahydromethanopterin dehydrogenase | H2 [cytosol] + Reduced_coenzyme_F420 [cytosol] + 5_10-Methenyltetrahydromethanopterin [cytosol] <=> H [extracellular space] + Coenzyme_F420 [cytosol] + 5_10-Methylenetetrahydromethanopterin [cytosol] | several | - | - | -
cytosine transport in via proton symport | H [extracellular space] + Cytosine [extracellular space] <=> H [cytosol] + Cytosine [cytosol] | several | - | unknown gene and fig|267377.1.peg.789 | -
sulfate transport in via proton symport | H [extracellular space] + Sulfate [extracellular space] <=> H [cytosol] + Sulfate [cytosol] | several | 2.A.53.-.- | fig|267377.1.peg.529 or fig|267377.1.peg.663 | -
Uracil ion-coupled transport | H [extracellular space] + Uracil [extracellular space] <=> H [cytosol] + Uracil [cytosol] | several | 2.A.40.-.- | fig|267377.1.peg.681 | -
cobalt transport in/out via permease (no H+) | Co2 [cytosol] <=> Co2 [extracellular space] | several | - | fig|267377.1.peg.711 or fig|267377.1.peg.1108 | -
Thiamin-ABC transport | H2O [cytosol] + ATP [cytosol] + Thiamin [extracellular space] => H [cytosol] + Phosphate [cytosol] + ADP [cytosol] + Thiamin [cytosol] | several | 7.6.2.p | unknown genes and (fig|267377.1.peg.110 or fig|267377.1.peg.1518) | -
Fe3+-ABC transport | H2O [cytosol] + ATP [cytosol] + fe3 [extracellular space] => H [cytosol] + Phosphate [cytosol] + ADP [cytosol] + fe3 [cytosol] | several | 3.6.3.30, 7.2.2.e | unknown gene | -
H2Ot5 | H2O [cytosol] => H2O [extracellular space] | several | - | unknown gene | -
CO2 transport via diffusion | CO2 [extracellular space] <=> CO2 [cytosol] | several | - | unknown gene | -
O2 transport via diffusion | O2 [extracellular space] <=> O2 [cytosol] | several | - | unknown gene | -
zinc transport out via ABC system | H [cytosol] + Phosphate [cytosol] + ADP [cytosol] + Zn2 [extracellular space] => H2O [cytosol] + ATP [cytosol] + Zn2 [cytosol] | several | 3.6.3.5, 7.2.2.j | unknown gene | -
Fatty acid permease | ddca [extracellular space] => ddca [cytosol] | several | - | unknown gene | -
NMN permease | Nicotinamide_ribonucleotide [extracellular space] => Nicotinamide_ribonucleotide [cytosol] | several | - | unknown gene | -
FOLt | H [extracellular space] + Folate [extracellular space] => H [cytosol] + Folate [cytosol] | several | - | unknown gene | -
Copper transport via ABC system | H2O [cytosol] + ATP [cytosol] + Cu2 [extracellular space] => H [cytosol] + Phosphate [cytosol] + ADP [cytosol] + Cu2 [cytosol] | several | - | fig|267377.1.peg.1165 | -
spermine irreversible uniport | Spermine [extracellular space] => Spermine [cytosol] | several | - | unknown gene | -
manganese transport in via proton symport | H [extracellular space] + Mn2 [extracellular space] => H [cytosol] + Mn2 [cytosol] | several | 2.A.55.-.- | unknown gene | -
calcium efflux  via ABC system | H [cytosol] + Phosphate [cytosol] + ADP [cytosol] + Ca2 [extracellular space] => H2O [cytosol] + ATP [cytosol] + Ca2 [cytosol] | several | 3.6.3.-, 3.6.3.8, 7.2.2.h | unknown gene | -
Dephospho-CoA transporter | 2 H [extracellular space] + Dephospho-CoA [extracellular space] => 2 H [cytosol] + Dephospho-CoA [cytosol] | several | - | unknown gene | -
Octadecenoate (n-C18:1) transport in via uniport | octadecenoate [extracellular space] => octadecenoate [cytosol] | several | - | unknown gene | -
Cobinamide transport via ABC system | H2O [cytosol] + ATP [cytosol] + Cobinamide [extracellular space] => H [cytosol] + Phosphate [cytosol] + ADP [cytosol] + Cobinamide [cytosol] | several | 7.6.2.g | unknown gene | -
oxidized glutathione irreversible uniport | Oxidized_glutathione [extracellular space] => Oxidized_glutathione [cytosol] | several | - | unknown gene | -
Ammonia transport via diffusion | NH3 [extracellular space] => NH3 [cytosol] | several | - | fig|267377.1.peg.68 and fig|267377.1.peg.65 | -
ATP_synthase | Phosphate [cytosol] + ADP [cytosol] + 4 H [extracellular space] => 3 H [cytosol] + H2O [cytosol] + ATP [cytosol] | several | - | - | -
magnesium transport in/out via permease (no H+) | Mg [cytosol] <=> Mg [extracellular space] | several | 1.A.35.-.- | fig|267377.1.peg.711 or fig|267377.1.peg.1108 | -
magnesium transport via ABC system | H2O [cytosol] + Mg [extracellular space] + ATP [cytosol] => H [cytosol] + Mg [cytosol] + Phosphate [cytosol] + ADP [cytosol] | several | 3.6.3.2, 7.2.2.m | unknown gene | -